Primary bile acid biosynthesis in Shewanella violacea (strain JCM 10179 / CIP 106290 / LMG 19151 / DSS12)
Subsystem of Path2Models BMID000000140557, a genome-scale metabolic model of Shewanella violacea (strain JCM 10179 / CIP 106290 / LMG 19151 / DSS12). It holds 2 reactions and 4 genes.
The model assigns no subsystems; reactions are grouped by the KEGG pathway of their KEGG reaction, so a group may be only a fragment of its pathway. Arrows are two-way because the pipeline did not curate directions.

1. Glycocholate amidohydrolase, EC 3.5.1.24
   glycocholate + H2O ⇌ glycine + cholate  (intracellular)
   Genes: SVI_3766 or SVI_3983 or MetaCyc_GCRO_3904_MONOMER or MetaCyc_GCRO_4126_MONOMER

2. Taurocholate amidohydrolase, EC 3.5.1.24
   H2O + Taurocholate ⇌ taurine + cholate  (intracellular)
   Genes: SVI_3766 or SVI_3983